Alanine, aspartate and glutamate metabolism - Hydrogenobaculum sp. SN
KEGG pathway hys00250
Organism: Hydrogenobaculum sp. SN (Prokaryotes > Bacteria > Aquificota > Hydrogenobaculum)
Projected from a reference pathway through KEGG orthologs, so not all of it need apply to this organism.
Class: Metabolism > Amino acid metabolism

## Reactions
4-Aminobutanoate <=> Succinate semialdehyde. 4-Aminobutanoate + 2-Oxoglutarate <=> Succinate semialdehyde + L-Glutamate (R01648, EC 2.6.1.19). Catalysed by 4-aminobutyrate aminotransferase / (S)-3-amino-2-methylpropionate transaminase / 5-aminovalerate transaminase: HydSN_0038.
L-Glutamate <=> Ammonia + 2-Oxoglutarate. L-Glutamate + NADP+ + H2O <=> 2-Oxoglutarate + Ammonia + NADPH + H+ (R00248, EC 1.4.1.13). Catalysed by glutamate synthase (NADPH) large chain: HydSN_1235; glutamate synthase (NADPH) small chain: HydSN_1091.
L-Glutamine + 2-Oxoglutarate => L-Glutamate. 2 L-Glutamate + NADP+ <=> L-Glutamine + 2-Oxoglutarate + NADPH + H+ (R00114, EC 1.4.1.13). Catalysed by glutamate synthase (NADPH) large chain: HydSN_1235; glutamate synthase (NADPH) small chain: HydSN_1091.
L-Glutamate => L-Glutamine. ATP + L-Glutamate + Ammonia <=> ADP + Orthophosphate + L-Glutamine (R00253, EC 6.3.1.2). Catalysed by glutamine synthetase: HydSN_0142.
L-Glutamine => Ammonia + L-Glutamate. L-Glutamine + H2O <=> L-Glutamate + Ammonia (R00256, EC 3.5.1.2, 6.3.5.5). Catalysed by carbamoyl-phosphate synthase large subunit: HydSN_0553, HydSN_1134; carbamoyl-phosphate synthase small subunit: HydSN_0970; phosphoribosylformylglycinamidine synthase subunit PurQ / glutaminase: HydSN_0558.
L-Glutamine => Carbamoyl phosphate. 2 ATP + L-Glutamine + HCO3- + H2O <=> 2 ADP + Orthophosphate + L-Glutamate + Carbamoyl phosphate (R00575, EC 6.3.5.5). Catalysed by carbamoyl-phosphate synthase large subunit: HydSN_0553, HydSN_1134; carbamoyl-phosphate synthase small subunit: HydSN_0970.
L-Glutamine => D-Glucosamine 6-phosphate. L-Glutamine + D-Fructose 6-phosphate <=> L-Glutamate + D-Glucosamine 6-phosphate (R00768, EC 2.6.1.16). Catalysed by glutamine---fructose-6-phosphate transaminase (isomerizing): HydSN_0821.
L-Glutamine => 5-Phosphoribosylamine. 5-Phosphoribosylamine + Diphosphate + L-Glutamate <=> L-Glutamine + 5-Phospho-alpha-D-ribose 1-diphosphate + H2O (R01072, EC 2.4.2.14). Catalysed by amidophosphoribosyltransferase: HydSN_1618.
L-Aspartate <=> Oxaloacetate. L-Aspartate + 2-Oxoglutarate <=> Oxaloacetate + L-Glutamate (R00355, EC 2.6.1.1). Catalysed by aspartate aminotransferase: HydSN_0429.
L-Aspartate => Oxaloacetate. L-Aspartate + H2O + Oxygen <=> Oxaloacetate + Ammonia + Hydrogen peroxide (R00357, EC 1.4.3.16). Catalysed by L-aspartate oxidase: HydSN_0596.
L-Aspartate <=> L-Asparagine. ATP + L-Aspartate + L-Glutamine + H2O <=> AMP + Diphosphate + L-Asparagine + L-Glutamate (R00578, EC 6.3.5.4). Catalysed by asparagine synthase (glutamine-hydrolysing): HydSN_1621.
L-Aspartate => N6-(1,2-Dicarboxyethyl)-AMP. GTP + IMP + L-Aspartate <=> GDP + Orthophosphate + N6-(1,2-Dicarboxyethyl)-AMP (R01135, EC 6.3.4.4). Catalysed by adenylosuccinate synthase: HydSN_1120.
N6-(1,2-Dicarboxyethyl)-AMP => Fumarate. N6-(1,2-Dicarboxyethyl)-AMP <=> Fumarate + AMP (R01083, EC 4.3.2.2). Catalysed by adenylosuccinate lyase: HydSN_1467.
L-Aspartate => N-Carbamoyl-L-aspartate. Carbamoyl phosphate + L-Aspartate <=> Orthophosphate + N-Carbamoyl-L-aspartate (R01397, EC 2.1.3.2). Catalysed by aspartate carbamoyltransferase catalytic subunit: HydSN_0332.
L-Aspartate => N-(L-Arginino)succinate. ATP + L-Citrulline + L-Aspartate <=> AMP + Diphosphate + N-(L-Arginino)succinate (R01954, EC 6.3.4.5). Catalysed by argininosuccinate synthase: HydSN_0483.
N-(L-Arginino)succinate => Fumarate. N-(L-Arginino)succinate <=> Fumarate + L-Arginine (R01086, EC 4.3.2.1). Catalysed by argininosuccinate lyase: HydSN_0170.
